Bacteria_sp_5 (MetabioinfomicsLab/Sanguineti_2025_code): seed.pwy646
Organism: an organism or community that the file does not name
3 reactions and 2 genes.

- H2O + UDP-N-acetylglucosamine → UDP + N-Acetyl-D-mannosamine in the cytosol. UDP-N-acetyl-D-glucosamine 2-epimerase (EC 5.1.3.14), encoded by mca_mca_bin_89263_contig_49691_1242_124 or mca_mca_bin_89263_contig_9522_1249_113.
- UDP-N-acetylglucosamine ⇌ UDP-N-acetyl-D-mannosamine in the cytosol. UDP-N-acetyl-D-glucosamine 2-epimerase (EC 5.1.3.14), encoded by mca_mca_bin_89263_contig_49691_1242_124 or mca_mca_bin_89263_contig_9522_1249_113.
- H2O + UDP-N-acetyl-D-mannosamine → UDP + N-Acetyl-D-mannosamine in the cytosol. N-acetyl-D-mannosamine N-acetylmannosaminohydrolase (EC 5.1.3.14), encoded by mca_mca_bin_89263_contig_49691_1242_124 or mca_mca_bin_89263_contig_9522_1249_113.

Genes: mca_mca_bin_89263_contig_49691_1242_124, mca_mca_bin_89263_contig_9522_1249_113